# O-Antigen nucleotide sugar biosynthesis - Micromonospora sp. SH-82
KEGG pathway micn00541
Organism: Micromonospora sp. SH-82 (Prokaryotes > Bacteria > Actinomycetota > Micromonospora)
Derived from the reference map by orthology, which does not show that the pathway is active here.
Only part of this genome's gene assignments is listed here.
Class: Metabolism > Glycan biosynthesis and metabolism

## Reactions
* D-glycero-beta-D-manno-Heptose 7-phosphate => D-glycero-beta-D-manno-Heptose 1,7-bisphosphate. ATP + D-glycero-beta-D-manno-Heptose 7-phosphate <=> ADP + D-glycero-beta-D-manno-Heptose 1,7-bisphosphate (R05646, EC 2.7.1.167). Catalysed by D-beta-D-heptose 7-phosphate kinase / D-beta-D-heptose 1-phosphate adenosyltransferase: rfaE2 (WHN02_06990), WHN02_13345.
* D-glycero-beta-D-manno-Heptose 1-phosphate => ADP-D-glycero-beta-D-manno-heptose. ATP + D-glycero-beta-D-manno-Heptose 1-phosphate <=> Diphosphate + ADP-D-glycero-beta-D-manno-heptose (R05644, EC 2.7.7.70). Catalysed by D-beta-D-heptose 7-phosphate kinase / D-beta-D-heptose 1-phosphate adenosyltransferase: rfaE2, WHN02_13345.
* UDP-2-acetamido-2,6-dideoxy-beta-L-talose <=> UDP-N-acetyl-beta-L-fucosamine (R10676, EC 5.1.3.28). Catalysed by UDP-N-acetyl-L-fucosamine synthase: wecB (WHN02_12975).
* UDP-N-acetyl-alpha-D-glucosamine <=> UDP-N-acetyl-D-mannosamine (R00420, EC 5.1.3.14). Catalysed by UDP-N-acetylglucosamine 2-epimerase (non-hydrolysing): wecB (WHN02_21415).
